One subsystem of Path2Models BMID000000141512, a genome-scale metabolic model of Sphingopyxis alaskensis (strain DSM 13593 / LMG 18877 / RB2256): 36 reactions and 65 genes.
The model assigns no subsystems; reactions are grouped by the KEGG pathway of their KEGG reaction, so a group may be only a fragment of its pathway. Arrows are two-way because the pipeline did not curate directions.

1. Acetyl-CoA:acetyl-CoA C-acetyltransferase, EC 2.3.1.16, 2.3.1.9
   CoA + acetoacetyl-CoA(4-) ⇌ 2 acetyl-CoA(4-)  (intracellular)
   Genes: Sala_0781 or Sala_1006 or Sala_1244 or Sala_1637 or Sala_1809 or Sala_2896 or Sala_3158
   KEGG R00238

2. acetyl-CoA:enzyme N6-(dihydrolipoyl)lysine S-acetyltransferase, EC 2.3.1.12
   dihydrolipoylprotein + acetyl-CoA(4-) ⇌ CoA + [Dihydrolipoyllysine-residue acetyltransferase] S-acetyldihydrolipoyllysine  (intracellular)
   Genes: Sala_1235 or Sala_0121 or Sala_0525 or Sala_0526 or Sala_1237 or Sala_2225
   KEGG R02569

3. R03270, EC 1.2.4.1
   H(+) + [Dihydrolipoyllysine-residue acetyltransferase] S-acetyldihydrolipoyllysine + Thiamine diphosphate ⇌ 2-Hydroxyethyl-ThPP + Enzyme N6-(lipoyl)lysine  (intracellular)
   Genes: Sala_0525 or Sala_0526 or Sala_0121 or Sala_1235 or Sala_1237 or Sala_2225
   KEGG R03270

4. pyruvate:thiamin diphosphate acetaldehydetransferase (decarboxylating), EC 1.2.4.1, 2.2.1.6, 4.1.1.1
   H(+) + H(+) + pyruvate + Thiamine diphosphate ⇌ CO(2) + 2-Hydroxyethyl-ThPP  (intracellular)
   Genes: Sala_0525 or Sala_0526 or Sala_0639 or Sala_1470 or Sala_1471 or Sala_0121 or Sala_1235 or Sala_1237 or Sala_2225 or MetaCyc_GHHY_525_MONOMER or MetaCyc_GHHY_526_MONOMER
   KEGG R00014

5. ATP:oxaloacetate carboxy-lyase (transphosphorylating;phosphoenolpyruvate-forming), EC 4.1.1.49
   CO(2) + ADP + phosphoenolpyruvate ⇌ ATP + oxaloacetate  (intracellular)
   Genes: Sala_2046 or Sala_3081 or MetaCyc_GHHY_2075_MONOMER
   KEGG R00341

6. (S)-malate:NAD+ oxidoreductase, EC 1.1.1.299, 1.1.1.37, 1.1.1.38
   H(+) + NADH(2-) + oxaloacetate ⇌ NAD(+) + (S)-malate  (intracellular)
   Genes: Sala_2230 or MetaCyc_GHHY_2263_MONOMER
   KEGG R00342

7. (S)-malate hydro-lyase (fumarate-forming), EC 4.2.1.2
   H2O + fumarate(2-) ⇌ (S)-malate  (intracellular)
   Genes: Sala_0374 or Sala_3152 or MetaCyc_GHHY_3194_MONOMER
   KEGG R01082

8. (S)-Malate:NADP+ oxidoreductase(oxaloacetate-decarboxylating), EC 1.1.1.38, 1.1.1.39, 1.1.1.40, 4.1.1.3
   CO(2) + pyruvate + NADPH ⇌ NADP(+) + (S)-malate  (intracellular)
   Genes: Sala_2792 or MetaCyc_GHHY_2833_MONOMER
   KEGG R00216

9. acetyl-CoA:glyoxylate C-acetyltransferase (thioester-hydrolysing, carboxymethyl-forming), EC 2.3.3.9, 4.1.3.2
   H2O + acetyl-CoA(4-) + glyoxylate ⇌ H(+) + CoA + (S)-malate  (intracellular)
   Genes: Sala_1935 or MetaCyc_GHHY_1965_MONOMER
   KEGG R00472

10. (S)-malate:NAD+ oxidoreductase (decarboxylating), EC 1.1.1.38, 1.1.1.39, 1.1.1.40, 4.1.1.3
   NAD(+) + (S)-malate ⇌ NADH(2-) + CO(2) + pyruvate  (intracellular)
   Genes: Sala_2792 or MetaCyc_GHHY_2833_MONOMER
   KEGG R00214

11. phosphate:oxaloacetate carboxy-lyase (adding phosphate;phosphoenolpyruvate-forming), EC 4.1.1.31
   H(+) + oxaloacetate + phosphate ⇌ CO(2) + H2O + phosphoenolpyruvate  (intracellular)
   Genes: Sala_3081 or Sala_2046
   KEGG R00345

12. pyruvate:ferredoxin 2-oxidoreductase (CoA-acetylating), EC 1.2.7.-, 1.2.7.1
   H(+) + CO(2) + reduced ferredoxin + acetyl-CoA(4-) ⇌ CoA + oxidized ferredoxin + pyruvate  (intracellular)
   Genes: Sala_0121 or Sala_0525 or Sala_0526 or Sala_1235 or Sala_1237 or Sala_2225
   KEGG R01196

13. ATP:pyruvate 2-O-phosphotransferase, EC 2.7.1.40
   pyruvate + ATP ⇌ H(+) + ADP + phosphoenolpyruvate  (intracellular)
   Genes: Sala_0341 or Sala_1759 or MetaCyc_GHHY_341_MONOMER
   KEGG R00200

14. ATP:pyruvate,phosphate phosphotransferase, EC 2.7.9.1
   pyruvate + ATP + phosphate ⇌ H(+) + diphosphate(3-) + AMP + phosphoenolpyruvate  (intracellular)
   Genes: Sala_1610 or MetaCyc_GHHY_1632_MONOMER
   KEGG R00206

15. NTP:pyruvate O2-phosphotransferase, EC 2.7.1.40
   pyruvate + ribonucleoside triphosphate ⇌ ribonucleoside diphosphate + phosphoenolpyruvate  (intracellular)
   Genes: Sala_0341
   KEGG R02320

16. GTP:oxaloacetate carboxy-lyase (adding GTP;phosphoenolpyruvate-forming), EC 4.1.1.32
   H(+) + oxaloacetate + GTP ⇌ CO(2) + GDP(2-) + phosphoenolpyruvate  (intracellular)
   Genes: Sala_2046 or Sala_3081
   KEGG R00431

17. ITP:oxaloacetate carboxy-lyase (adding ITP; phosphoenolpyruvate-forming), EC 4.1.1.32, 4.1.1.49
   H(+) + CO(2) + phosphoenolpyruvate + IDP ⇌ ITP(3-) + oxaloacetate  (intracellular)
   Genes: Sala_2046 or Sala_3081
   KEGG R00726

18. (S)-malate:NADP+ oxidoreductase, EC 1.1.1.299, 1.1.1.82
   H(+) + oxaloacetate + NADPH ⇌ NADP(+) + (S)-malate  (intracellular)
   Genes: Sala_2230
   KEGG R00343

19. Acetaldehyde:NADP+ oxidoreductase, EC 1.2.1.3, 1.2.1.4, 1.2.1.5
   H2O + NADP(+) + acetaldehyde ⇌ 2 H(+) + acetate + NADPH  (intracellular)
   Genes: Sala_0154 or Sala_0871 or Sala_1810 or Sala_2454
   KEGG R00711

20. Acetaldehyde:NAD+ oxidoreductase, EC 1.17.1.4, 1.2.1.18, 1.2.1.19, 1.2.1.21, 1.2.1.22, 1.2.1.24, 1.2.1.28, 1.2.1.3, 1.2.1.31, 1.2.1.32, 1.2.1.36, 1.2.1.39, 1.2.1.41, 1.2.1.46, 1.2.1.47, 1.2.1.48, 1.2.1.5, 1.2.1.69, 1.2.1.8, 1.5.1.12
   H2O + acetaldehyde + NAD(+) ⇌ 2 H(+) + NADH(2-) + acetate  (intracellular)
   Genes: Sala_0154 or Sala_0871 or Sala_1810 or Sala_2454 or MetaCyc_GHHY_154_MONOMER or MetaCyc_GHHY_639_MONOMER or MetaCyc_GHHY_784_MONOMER or MetaCyc_GHHY_1836_MONOMER
   KEGG R00710

21. ATP:acetate adenylyltransferase, EC 6.2.1.1
   H(+) + acetate + ATP ⇌ diphosphate(3-) + acetyl AMP  (intracellular)
   Genes: Sala_1811
   KEGG R00316

22. acetyl adenylate:CoA acetyltransferase, EC 6.2.1.1
   H(+) + AMP + acetyl-CoA(4-) ⇌ CoA + acetyl AMP  (intracellular)
   Genes: Sala_1811
   KEGG R00236

23. Acetate:CoA ligase (ADP-forming), EC 6.2.1.13
   CoA + acetate + ATP ⇌ acetyl-CoA(4-) + ADP + phosphate  (intracellular)
   Genes: Sala_1811
   KEGG R00229

24. acetyl-CoA:3-methyl-2-oxobutanoate C-acetyltransferase (thioester-hydrolysing, carboxymethyl-forming), EC 2.3.3.13, 4.1.3.12
   H2O + acetyl-CoA(4-) + 3-methyl-2-oxobutanoate ⇌ H(+) + CoA + (2S)-2-isopropylmalate(2-)  (intracellular)
   Genes: Sala_0974 or MetaCyc_GHHY_979_MONOMER
   KEGG R01213

25. Acetyl-CoA:carbon-dioxide ligase (ADP-forming), EC 6.4.1.2
   H(+) + malonyl-CoA(5-) + ADP + phosphate ⇌ acetyl-CoA(4-) + ATP + bicarbonate  (intracellular)
   Genes: Sala_1062 or Sala_1438 or Sala_1439 or Sala_1796
   KEGG R00742

26. Acetyl-CoA:formate C-acetyltransferase, EC 1.97.1.4, 2.3.1.54
   CoA + pyruvate ⇌ acetyl-CoA(4-) + formate  (intracellular)
   Genes: Sala_0121 or Sala_0525 or Sala_0526 or Sala_1235 or Sala_1237 or Sala_2225
   KEGG R00212

27. acetaldehyde:NAD+ oxidoreductase (CoA-acetylating), EC 1.2.1.10
   H(+) + NADH(2-) + acetyl-CoA(4-) ⇌ CoA + acetaldehyde + NAD(+)  (intracellular)
   Genes: MetaCyc_GHHY_154_MONOMER or MetaCyc_GHHY_639_MONOMER or MetaCyc_GHHY_784_MONOMER or MetaCyc_GHHY_1836_MONOMER
   KEGG R00228

28. enzyme N6-(dihydrolipoyl)lysine:NAD+ oxidoreductase, EC 1.8.1.4
   H(+) + NADH(2-) + Enzyme N6-(lipoyl)lysine ⇌ dihydrolipoylprotein + NAD(+)  (intracellular)
   Genes: Sala_0121 or Sala_1237 or Sala_2225 or Sala_1547 or Sala_1548 or Sala_2227 or Sala_2228 or Sala_1329 or Sala_1330 or Sala_1331 or Sala_2962 or Sala_0525 or Sala_0526 or Sala_1235
   KEGG R07618

29. (S)-Lactate:NAD+ oxidoreductase, EC 1.1.1.27
   H(+) + NADH(2-) + pyruvate ⇌ (S)-lactate + NAD(+)  (intracellular)
   Genes: MetaCyc_GHHY_2263_MONOMER
   KEGG R00703

30. (R)-Lactate:NAD+ oxidoreductase, EC 1.1.1.28
   H(+) + NADH(2-) + pyruvate ⇌ (R)-lactate + NAD(+)  (intracellular)
   KEGG R00704

31. (R)-S-Lactoylglutathione hydrolase, EC 3.1.2.6
   H(+) + (R)-lactate + glutathione ⇌ (R)-S-lactoylglutathionate(1-) + H2O  (intracellular)
   Genes: Sala_0684 or MetaCyc_GHHY_685_MONOMER
   KEGG R01736

32. (R)-S-Lactoylglutathione methylglyoxal-lyase (isomerizing), EC 4.4.1.5
   methylglyoxal + glutathione ⇌ (R)-S-lactoylglutathionate(1-)  (intracellular)
   Genes: Sala_0685
   KEGG R02530

33. acetyl-CoA:phosphate acetyltransferase, EC 2.3.1.8
   CoA + acetyl phosphate(2-) ⇌ acetyl-CoA(4-) + phosphate  (intracellular)
   Genes: MetaCyc_GHHY_2833_MONOMER
   KEGG R00230

34. ATP:acetate phosphotransferase, EC 2.7.2.1, 2.7.2.15
   acetyl phosphate(2-) + ADP ⇌ acetate + ATP  (intracellular)
   KEGG R00315

35. ATP:pyruvate,water phosphotransferase, EC 2.7.9.2
   H2O + pyruvate + ATP ⇌ 2 H(+) + AMP + phosphoenolpyruvate + phosphate  (intracellular)
   Genes: Sala_0341 or MetaCyc_GHHY_1632_MONOMER
   KEGG R00199

36. Succinate:ubiquinone oxidoreductase, EC 1.3.5.1
   succinate(2-) + Ubiquinone ⇌ Ubiquinol + fumarate(2-)  (intracellular)
   Genes: Sala_2234 or Sala_3030 or Sala_3031 or Sala_3032
   KEGG R02164

Subsystem: Pyruvate metabolism